beta-Alanine metabolism in Saccharomyces cerevisiae S288C
Subsystem of The Consensus Genome-Scale Metabolic Model of Yeast (sys-bio/temp-biomodels), a genome-scale metabolic model of Saccharomyces cerevisiae S288C. It holds 5 reactions and 4 genes.
The model file names no subsystems; reactions are grouped by the subsystem or pathway that their identifiers have in BiGG, VMH, KEGG or MetaCyc, so a group may be only a fragment of its pathway.

1. aldehyde dehydrogenase (3-aminopropanal, NAD) (r_0172), EC 1.2.1.3
   3-aminopropanal + H2O + NAD => beta-alanine + 2 H+ + NADH  (cytoplasm)
   Genes: HFD1 [YMR110C] or ALD3 [YMR169C] or ALD2 [YMR170C]

2. pantothenate synthase (r_0843), EC 6.3.2.1
   (R)-pantoate + ATP + beta-alanine => (R)-pantothenate + AMP + diphosphate + H+  (cytoplasm)
   Genes: PAN6 [YIL145C]

3. beta-alanine:2-oxoglutarate aminotransferase (r_4572), EC 2.6.1.19, 2.6.1.55
   2-oxoglutarate + beta-alanine <=> L-glutamate + 3-oxopropanoate  (cytoplasm)
   Note: NOTES: metabolites observed in metabolomics data (PR #156)

4. 3-Oxopropanoate:NAD+ oxidoreductase (decarboxylating, CoA-acetylating) (r_4573), EC 1.2.1.-, 1.2.1.18, 1.2.1.27
   CoA + NAD + 3-oxopropanoate => acetyl-CoA + CO2 + NADH  (cytoplasm)
   Note: NOTES: metabolites observed in metabolomics data (PR #156)

5. 3-Oxopropanoate:NADP+ oxidoreductase (decarboxylating, CoA-acetylating) (r_4574), EC 1.2.1.-, 1.2.1.18
   CoA + NADP(+) + 3-oxopropanoate => acetyl-CoA + CO2 + NADPH  (cytoplasm)
   Note: NOTES: metabolites observed in metabolomics data (PR #156)